1150773.3 (emmamglass/PATHGENN): Benzoate degradation
Organism: Streptococcus pyogenes JRS4
3 reactions and 3 genes.
The model file names no subsystems; reactions are grouped by the subsystem or pathway that their identifiers have in BiGG, VMH, KEGG or MetaCyc, so a group may be only a fragment of its pathway.
Gene identifiers with a prefix, such as too:C7K38_03785, appear to be sequence matches in KEGG and can belong to other species.

reaction | equation | compartment | EC | gene rule | PMID
Catechol:oxygen 2,3-oxidoreductase(decyclizing) | Catechol + O2 -> 2-Hydroxymuconic semialdehyde + H+ | cytosol | 1.13.11.2 | too:C7K38_03785 or spa:M6_Spy1786 | -
2,3-dihydroxybenzenesulfonate 2,3-dioxygenase | 3-Sulfocatechol + H2O + O2 -> 2 H+ + Sulfite + 2-Hydroxymuconate | cytosol | 1.13.11.2 | too:C7K38_03785 or spa:M6_Spy1786 | -
4-oxalocrotonate tautomerase | 2-Hydroxymuconate <-> 4-Oxalocrotonate | cytosol | 5.3.2.-, 5.3.2.6 | spy:SPy_1139 | -